Cysteine and methionine metabolism in Lacticaseibacillus pantheris DSM 15945 = JCM 12539 = NBRC 106106
Subsystem of Lactobacillus pantheris DSM 15945 = JCM 12539 = NBRC 106106 (Tjmoutinho/Lactobacillus), a genome-scale metabolic model of Lacticaseibacillus pantheris DSM 15945 = JCM 12539 = NBRC 106106. It holds 14 reactions and 16 genes.
The model file names no subsystems; reactions are grouped by the subsystem or pathway that their identifiers have in BiGG, VMH, KEGG or MetaCyc, so a group may be only a fragment of its pathway.

1. Methylthioadenosine methylthioribohydrolase, EC 3.2.2.16, 3.2.2.9
   H2O + 5-Methylthioadenosine <-> Adenine + 5-Methylthio-D-ribose  (cytosol)
   Genes: 1423783_._5_._peg_._2222 and 1423783_._5_._peg_._2222

2. S-Adenosyl-L-homocysteine homocysteinylribohydrolase, EC 3.2.2.9
   H2O + S-Adenosyl-homocysteine <-> Adenine + S-Ribosylhomocysteine  (cytosol)
   Genes: 1423783_._5_._peg_._2222 and 1423783_._5_._peg_._2222

3. L-Cysteine hydrogen-sulfide-lyase (deaminating; pyruvate-forming), EC 4.1.99.1, 4.4.1.1, 4.4.1.28
   H2O + L-Cysteine -> NH3 + Pyruvate + H+ + H2S  (cytosol)
   Genes: 1423783_._5_._peg_._1728 or 1423783_._5_._peg_._654

4. D-cysteine sulfide-lyase (deaminating; pyruvate-forming), EC 4.4.1.15
   H2O + D-Cysteine <-> NH3 + Pyruvate + H+ + H2S  (cytosol)
   Genes: 1423783_._5_._peg_._950

5. O4-succinyl-L-homoserine:hydrogen sulfide S-(3-amino-3-carboxypropyl)transferase, EC 2.5.1.-, 2.5.1.48
   H2S + O-Succinyl-L-homoserine -> Succinate + Homocysteine  (cytosol)
   Genes: 1423783_._5_._peg_._1470

6. S-Adenosyl-L-methionine:L-homocysteine S-methyltransferase, EC 2.1.1.10
   S-Adenosyl-L-methionine + Homocysteine -> S-Adenosyl-homocysteine + L-Methionine + H+  (cytosol)
   Genes: 1423783_._5_._peg_._1682

7. 5-Methyltetrahydropteroyltri-L-glutamate:L-homocysteine S-methyltransferase, EC 2.1.1.14
   Homocysteine + 5-Methyltetrahydropteroyltri-L-glutamate <-> L-Methionine + Tetrahydropteroyltri-L-glutamate  (cytosol)
   Genes: 1423783_._5_._peg_._845 or 1423783_._5_._peg_._846 or 1423783_._5_._peg_._921

8. ATP:L-methionine S-adenosyltransferase, EC 2.5.1.6
   H2O + ATP + L-Methionine -> Phosphate + PPi + S-Adenosyl-L-methionine + H+  (cytosol)
   Genes: 1423783_._5_._peg_._1696

9. O-acetyl-L-homoserine:hydrogen sulfide S-(3-amino-3-carboxypropyl)transferase, EC 2.5.1.49, 4.2.99.10
   H2S + O-Acetyl-L-homoserine -> Acetate + Homocysteine  (cytosol)
   Genes: 1423783_._5_._peg_._1470

10. O-Acetyl-L-homoserine succinate-lyase (adding cysteine), EC 2.5.1.48
   L-Cysteine + O-Acetyl-L-homoserine <-> Acetate + H+ + Cystathionine  (cytosol)
   Genes: 1423783_._5_._peg_._653

11. O-Succinyl-L-homoserine succinate-lyase (deaminating; 2-oxobutanoate-forming), EC 2.5.1.48, 4.3.1.-
   H2O + O-Succinyl-L-homoserine -> NH3 + Succinate + H+ + 2-Oxobutyrate  (cytosol)
   Genes: 1423783_._5_._peg_._653

12. Acetyl-CoA:L-homoserine O-acetyltransferase, EC 2.3.1.31
   Acetyl-CoA + L-Homoserine -> CoA + O-Acetyl-L-homoserine  (cytosol)
   Genes: 1423783_._5_._peg_._2314

13. O-acetyl-L-homoserine acetate-lyase (L-homocysteine forming)
   H2S2O3 + O-Acetyl-L-homoserine + trdrd -> Acetate + H+ + Sulfite + Homocysteine + trdox  (cytosol)
   Genes: 1423783_._5_._peg_._1470

14. 3-Mercaptolactate:NAD+ oxidoreductase, EC 1.1.1.27
   NAD + 3-Mercaptolactate <-> NADH + H+ + Mercaptopyruvate  (cytosol)
   Genes: 1423783_._5_._peg_._1303 or 1423783_._5_._peg_._550 or 1423783_._5_._peg_._551 or 1423783_._5_._peg_._552